Organism: Mus musculus
Category: Metabolite Pathway / Metabolic
Propagated by homology from SMP0019897

Description
A triglyceride (TG, triacylglycerol, TAG, or triacylglyceride) is an ester derived from glycerol and three fatty acids. Triglycerides are the main constituents of body fat in humans and other animals, as well as vegetable fat. They are also present in the blood to enable the bidirectional transference of adipose fat and blood glucose from the liver, and are a major component of human skin oils (Wikipedia). De novo biosynthesis of triglycerides is also known as the phosphatidic acid pathway, and it is mainly associated with the liver and adipose tissue. All membrane-localized enzymes are coloured dark green in the image. First, dihydroxyacetone phosphate (or glycerone phosphate) from glycolysis is used by the cytosolic enzyme glycerol-3-phosphate dehydrogenase [NAD(+)] to synthesize sn-glycerol 3-phosphate. Second, the mitochondrial outer membrane enzyme glycerol-3-phosphate acyltransferase esterifies an acyl-group to the sn-1 position of sn-glycerol 3-phosphate to form 1-acyl-sn-glycerol 3-phosphate (lysophosphatidic acid or LPA). The next three steps are localized to the endoplasmic reticulum membrane. The enzyme 1-acyl-sn-glycerol-3-phosphate acyltransferase converts LPA into phosphatidic acid (1,2-diacyl-sn-glycerol 3-phosphate) by esterifying an acyl-group to the sn-2 position of the glycerol backbone. Next, magnesium-dependent phosphatidate phosphatase catalyzes the conversion of phosphatidic acid into diacylglycerol. Last, the enzyme diacylglycerol O-acyltransferase synthesizes triacylglycerol from diacylglycerol and a fatty acyl-CoA.

Proteins
Diacylglycerol O-acyltransferase 1 (Dgat1, Q9Z2A7); Glycerol-3-phosphate acyltransferase 1, mitochondrial (Gpam, Q61586); Phosphatidate phosphatase LPIN1 (Lpin1, Q91ZP3); 1-acyl-sn-glycerol-3-phosphate acyltransferase beta (Agpat2, Q8K3K7); Glycerol-3-phosphate dehydrogenase [NAD(+)], cytoplasmic (Gpd1, P13707)

Metabolites
Adrenoyl-CoA; Coenzyme A; DG(22:0/22:4(7Z,10Z,13Z,16Z)/0:0); Dihydroxyacetone phosphate; Docosanoyl-CoA; Glycerol 3-phosphate; Hydrogen Ion; LPA(22:0/0:0); NAD; NADH; PA(22:0/22:4(7Z,10Z,13Z,16Z)); Phosphate; TG(22:0/22:4(7Z,10Z,13Z,16Z)/24:0); Tetracosanoyl-CoA; Water

Reactions
1. NADH + Dihydroxyacetone phosphate + Hydrogen Ion => NAD + Glycerol 3-phosphate; catalysed by Glycerol-3-phosphate dehydrogenase [NAD(+)], cytoplasmic (Gpd1)
2. Docosanoyl-CoA + Glycerol 3-phosphate => Coenzyme A + LPA(22:0/0:0); catalysed by Glycerol-3-phosphate acyltransferase 1, mitochondrial (Gpam)
3. Transport: LPA(22:0/0:0) [Mitochondrial Outer Membrane] => LPA(22:0/0:0) [Endoplasmic Reticulum Membrane]
4. LPA(22:0/0:0) + Adrenoyl-CoA => Coenzyme A + PA(22:0/22:4(7Z,10Z,13Z,16Z)); catalysed by 1-acyl-sn-glycerol-3-phosphate acyltransferase beta (Agpat2)
5. Water + PA(22:0/22:4(7Z,10Z,13Z,16Z)) => DG(22:0/22:4(7Z,10Z,13Z,16Z)/0:0) + Phosphate; catalysed by Phosphatidate phosphatase LPIN1 (Lpin1)
6. DG(22:0/22:4(7Z,10Z,13Z,16Z)/0:0) + Tetracosanoyl-CoA => Coenzyme A + TG(22:0/22:4(7Z,10Z,13Z,16Z)/24:0); catalysed by Diacylglycerol O-acyltransferase 1 (Dgat1)

Linked pathways
Glycolysis via Dihydroxyacetone phosphate

References
PMID 8944226, PMID 3027100, PMID 3755721, PMID 3015943, PMID 11792863, PMID 11138012, PMID 16141072

Pathway: De Novo Triacylglycerol Biosynthesis TG(22:0/22:4(7Z,10Z,13Z,16Z)/24:0) (SMP0068267, PW069277)